Stanieria-Cyanosphaera (paromita98/RECONSTRUCTION-OF-GENOME-SCALE-METABOLIC-MODEL): L-tyrosine biosynthesis I
Organism: Stanieria cyanosphaera
4 reactions and 1 gene.

1. L-Tryptophan:2-oxoglutarate aminotransferase, EC 2.6.1.1, 2.6.1.57, 2.6.1.27
   2-Oxoglutarate + L-Tryptophan <=> L-Glutamate + Indolepyruvate  (cytosol)
   Genes: NC_019748_1_1946043_1944889
   KEGG R00684; MetaNetX MNXR104947

2. 5-Hydroxy-L-tryptophan:2-oxoglutarate aminotransferase, EC 2.6.1.1, 2.6.1.57, 2.6.1.27
   2-Oxoglutarate + 5-Hydroxy-L-tryptophan <=> L-Glutamate + 5-Hydroxyindolepyruvate  (cytosol)
   Genes: NC_019748_1_1946043_1944889
   MetaNetX MNXR107675

3. Chorismate pyruvatemutase, EC 5.4.99.5
   Chorismate => Prephenate  (cytosol)
   KEGG R01715; MetaNetX MNXR96708

4. Prephenate:NAD+ oxidoreductase(decarboxylating), EC 1.3.1.12
   NAD + Prephenate => CO2 + NADH + p-hydroxyphenylpyruvate  (cytosol)
   KEGG R01728; MetaNetX MNXR103121